ADP-L-glycero-beta-D-manno-heptose biosynthesis in an organism or community that the file does not name
Subsystem of GCA_025147485.1 (dienerlab/2026_strain_course), a genome-scale metabolic model of an organism or community that the file does not name. It holds 3 reactions and 2 genes.

reaction | equation | compartment | EC | gene rule | PMID
ATP:D-glycero-beta-D-manno-heptose 1-phosphate adenylyltransferase | ATP + D-Glycero-D-manno-heptose1-phosphate <=> PPi + ADP-D-glycero-D-manno-heptose | cytosol | 2.7.7.70 | CP102263_1_1130 | -
D-glycero-beta-D-manno-heptose-7-phosphate aldose-ketose-isomerase | Sedoheptulose7-phosphate <=> D-Glycero-D-manno-heptose7-phosphate | cytosol | 5.3.1.28 | CP102263_1_1132 | -
ATP:D-glycero-beta-D-manno-heptose 7-phosphate 1-phosphotransferase | ATP + D-Glycero-D-manno-heptose7-phosphate => H+ + ADP + D-Glycero-D-manno-heptose1-7-bisphosphate | cytosol | 2.7.1.167 | CP102263_1_1130 | -